One subsystem of BiGGr 562_54942, a genome-scale metabolic model of Escherichia coli (genome 562.54942): 12 reactions and 14 genes.
The model file names no subsystems; reactions are grouped by the subsystem or pathway that their identifiers have in BiGG, VMH, KEGG or MetaCyc, so a group may be only a fragment of its pathway.

1. glucose 6-phosphate dehydrogenase, EC 1.1.1.363, 1.1.1.49
   D-glucopyranose 6-phosphate(2-) + NADP(3-) <=> 6-O-phosphonato-D-glucono-1,5-lactone(2-) + hydron + NADPH(4-)  (cytosol)
   Genes: ECAGCDON_01767
   Rhea 15841

2. 6-phosphogluconolactonase, EC 3.1.1.31
   6-O-phosphonato-D-glucono-1,5-lactone(2-) + water => 6-phosphonatooxy-D-gluconate + hydron  (cytosol)
   Genes: ECAGCDON_00668
   Rhea 12556

3. 6-phosphogluconate dehydratase, EC 4.2.1.12
   6-phosphonatooxy-D-gluconate => 2-dehydro-3-deoxy-6-phosphonato-D-gluconate(3-) + water  (cytosol)
   Genes: ECAGCDON_01766
   Rhea 17277

4. 2-dehydro-3-deoxy-phosphogluconate aldolase, EC 4.1.2.14, 4.1.2.55
   2-dehydro-3-deoxy-6-phosphonato-D-gluconate(3-) => glyceraldehyde 3-phosphate(2-) + pyruvate  (cytosol)
   Genes: ECAGCDON_01765

5. transaldolase, EC 2.2.1.2
   glyceraldehyde 3-phosphate(2-) + sedoheptulose 7-phosphate(2-) <=> D-erythrose 4-phosphate(2-) + beta-D-fructofuranose 6-phosphate(2-)  (cytosol)
   Genes: ECAGCDON_00007 or ECAGCDON_02384

6. Sedoheptulose 1,7-bisphosphate D-glyceraldehyde-3-phosphate-lyase, EC 4.1.2, 4.1.2.13
   sedoheptulose 1,7-bisphosphate(4-) <=> glycerone phosphate(2-) + D-erythrose 4-phosphate(2-)  (cytosol)
   Genes: ECAGCDON_02843
   Rhea 30167

7. transketolase, EC 2.2.1.1
   D-erythrose 4-phosphate(2-) + D-xylulose 5-phosphate(2-) <=> beta-D-fructofuranose 6-phosphate(2-) + glyceraldehyde 3-phosphate(2-)  (cytosol)
   Genes: ECAGCDON_02852 or ECAGCDON_02385

8. transketolase, EC 2.2.1.1
   D-ribofuranose 5-phosphate(2-) + D-xylulose 5-phosphate(2-) <=> glyceraldehyde 3-phosphate(2-) + sedoheptulose 7-phosphate(2-)  (cytosol)
   Genes: ECAGCDON_02852 or ECAGCDON_02385

9. phosphofructokinase (s7p), EC 2.7.1, 2.7.1.11
   ATP(4-) + sedoheptulose 7-phosphate(2-) => ADP(3-) + hydron + sedoheptulose 1,7-bisphosphate(4-)  (cytosol)
   Genes: ECAGCDON_03836
   Rhea 31443

10. phosphogluconate dehydrogenase, EC 1.1.1.351, 1.1.1.44
   6-phosphonatooxy-D-gluconate + NADP(3-) => carbon dioxide + NADPH(4-) + D-ribulose 5-phosphate(2-)  (cytosol)
   Genes: ECAGCDON_01942
   Rhea 10116

11. ribulose 5-phosphate 3-epimerase, EC 5.1.3.1
   D-ribulose 5-phosphate(2-) <=> D-xylulose 5-phosphate(2-)  (cytosol)
   Genes: ECAGCDON_03295
   Rhea 13677

12. ribose-5-phosphate isomerase, EC 5.3.1.6
   D-ribofuranose 5-phosphate(2-) <=> D-ribulose 5-phosphate(2-)  (cytosol)
   Genes: ECAGCDON_02832 or ECAGCDON_04016

Genes: ECAGCDON_03836, ECAGCDON_01765, ECAGCDON_00668, ECAGCDON_03295, ECAGCDON_00007, ECAGCDON_02384, ECAGCDON_02852, ECAGCDON_02385, ECAGCDON_01766, ECAGCDON_01942, ECAGCDON_01767, ECAGCDON_02843, ECAGCDON_02832, ECAGCDON_04016

Subsystem: Pentose phosphate pathway